Carbon metabolism - Enterobacter cloacae GGT036
KEGG pathway eclg01200
Organism: Enterobacter cloacae GGT036 (Prokaryotes > Bacteria > Enterobacteria > Enterobacter)
Genes are placed on KEGG's reference pathway by orthology. The organism may not use every step.
Class: Pathway map

[Pentose phosphate pathway (Pentose phosphate cycle) (module M00004, complete in this genome)]
1) beta-D-Glucose 6-phosphate => D-Glucono-1,5-lactone 6-phosphate. beta-D-Glucose 6-phosphate + NADP+ <=> D-Glucono-1,5-lactone 6-phosphate + NADPH + H+ (R02736, EC 1.1.1.363, 1.1.1.49). Catalysed by glucose-6-phosphate 1-dehydrogenase: EC036_26900. Alternatively: beta-D-Glucose 6-phosphate + NAD+ <=> D-Glucono-1,5-lactone 6-phosphate + NADH + H+ (R10907, EC 1.1.1.363). Catalysed by glucose-6-phosphate 1-dehydrogenase: EC036_26900.
2) D-Glucono-1,5-lactone 6-phosphate => 6-Phospho-D-gluconate. D-Glucono-1,5-lactone 6-phosphate + H2O <=> 6-Phospho-D-gluconate (R02035, EC 3.1.1.31). Catalysed by 6-phosphogluconolactonase: EC036_04780, EC036_12900.
3) 6-Phospho-D-gluconate => D-Ribulose 5-phosphate. 6-Phospho-D-gluconate + NADP+ <=> D-Ribulose 5-phosphate + CO2 + NADPH + H+ (R01528, EC 1.1.1.44). Catalysed by 6-phosphogluconate dehydrogenase: EC036_29190. Alternatively: 6-Phospho-D-gluconate + NAD+ <=> D-Ribulose 5-phosphate + CO2 + NADH + H+ (R10221, EC 1.1.1.343). Catalysed by 6-phosphogluconate dehydrogenase: EC036_29190.
4) D-Ribulose 5-phosphate <=> D-Xylulose 5-phosphate (R01529, EC 5.1.3.1). Catalysed by ribulose-phosphate 3-epimerase: EC036_41180.
5) From the product of step 3: D-Ribulose 5-phosphate <=> D-Ribose 5-phosphate. D-Ribose 5-phosphate <=> D-Ribulose 5-phosphate (R01056, EC 5.3.1.6). Catalysed by ribose 5-phosphate isomerase A: EC036_36380.
6) D-Ribose 5-phosphate + D-Xylulose 5-phosphate <=> Sedoheptulose 7-phosphate + D-Glyceraldehyde 3-phosphate. Sedoheptulose 7-phosphate + D-Glyceraldehyde 3-phosphate <=> D-Ribose 5-phosphate + D-Xylulose 5-phosphate (R01641, EC 2.2.1.1). Catalysed by transketolase: EC036_31290, EC036_31300, EC036_32200, EC036_34160, EC036_34170, EC036_36460.
7) Sedoheptulose 7-phosphate + D-Glyceraldehyde 3-phosphate <=> D-Erythrose 4-phosphate + D-Fructose 6-phosphate (R08575, EC 2.2.1.2). Catalysed by transaldolase: EC036_06530, EC036_32190.
8) D-Erythrose 4-phosphate + D-Xylulose 5-phosphate <=> D-Fructose 6-phosphate + D-Glyceraldehyde 3-phosphate. D-Fructose 6-phosphate + D-Glyceraldehyde 3-phosphate <=> D-Erythrose 4-phosphate + D-Xylulose 5-phosphate (R01067, EC 2.2.1.1). Catalysed by transketolase: EC036_31290, EC036_31300, EC036_32200, EC036_34160, EC036_34170, EC036_36460.
9) D-Fructose 6-phosphate <=> alpha-D-Glucose 6-phosphate. alpha-D-Glucose 6-phosphate <=> D-Fructose 6-phosphate (R13199, EC 5.3.1.9). Catalysed by glucose-6-phosphate isomerase: EC036_02660.
10) alpha-D-Glucose 6-phosphate <=> beta-D-Glucose 6-phosphate (R02739, EC 5.3.1.9). Catalysed by glucose-6-phosphate isomerase: EC036_02660.

[Glycolysis (Embden-Meyerhof pathway), glucose => pyruvate (module M00001, complete in this genome)]
1) alpha-D-Glucose => alpha-D-Glucose 6-phosphate. ATP + alpha-D-Glucose <=> ADP + alpha-D-Glucose 6-phosphate (R01786, EC 2.7.1.2). Catalysed by glucokinase: EC036_31830.
2) alpha-D-Glucose 6-phosphate <=> D-Fructose 6-phosphate. Reaction R13199 (EC036_02660), as in step 9 of module M00004.
3) D-Fructose 6-phosphate => D-Fructose 1,6-bisphosphate. ATP + D-Fructose 6-phosphate <=> ADP + D-Fructose 1,6-bisphosphate (R00756, EC 2.7.1.11). Catalysed by 6-phosphofructokinase 1: EC036_43640; 6-phosphofructokinase 2: EC036_17650.
4) D-Fructose 1,6-bisphosphate <=> Glycerone phosphate + D-Glyceraldehyde 3-phosphate (R01068, EC 4.1.2.13). Catalysed by fructose-bisphosphate aldolase, class II: EC036_03280, EC036_36430; fructose-bisphosphate aldolase, class I: EC036_29740.
5) Glycerone phosphate <=> D-Glyceraldehyde 3-phosphate. D-Glyceraldehyde 3-phosphate <=> Glycerone phosphate (R01015, EC 5.3.1.1). Catalysed by triosephosphate isomerase (TIM): EC036_43600.
6) D-Glyceraldehyde 3-phosphate <=> 3-Phospho-D-glyceroyl phosphate. D-Glyceraldehyde 3-phosphate + Orthophosphate + NAD+ <=> 3-Phospho-D-glyceroyl phosphate + NADH + H+ (R01061, EC 1.2.1.12). Catalysed by glyceraldehyde 3-phosphate dehydrogenase (phosphorylating): EC036_17170, EC036_20720, EC036_26170.
7) 3-Phospho-D-glyceroyl phosphate <=> 3-Phospho-D-glycerate. ATP + 3-Phospho-D-glycerate <=> ADP + 3-Phospho-D-glyceroyl phosphate (R01512, EC 2.7.2.3). Catalysed by phosphoglycerate kinase: EC036_36440.
8) 3-Phospho-D-glycerate <=> 2-Phospho-D-glycerate. 2-Phospho-D-glycerate <=> 3-Phospho-D-glycerate (R01518, EC 5.4.2.11, 5.4.2.12). Catalysed by 2,3-bisphosphoglycerate-dependent phosphoglycerate mutase: EC036_12780; 2,3-bisphosphoglycerate-independent phosphoglycerate mutase: EC036_01460; 2,3-bisphosphoglycerate-dependent phosphoglycerate mutase: EC036_06410.
9) 2-Phospho-D-glycerate <=> Phosphoenolpyruvate. 2-Phospho-D-glycerate <=> Phosphoenolpyruvate + H2O (R00658, EC 4.2.1.11). Catalysed by enolase 1/2/3: EC036_35340.
10) Phosphoenolpyruvate => Pyruvate. ATP + Pyruvate <=> ADP + Phosphoenolpyruvate (R00200, EC 2.7.1.40). Catalysed by pyruvate kinase: EC036_18250, EC036_26920.

[Citrate cycle (TCA cycle, Krebs cycle) (module M00009, complete in this genome)]
1) Acetyl-CoA + Oxaloacetate <=> Citrate. Citrate + CoA <=> Acetyl-CoA + H2O + Oxaloacetate (R00351, EC 2.3.3.1). Catalysed by citrate synthase: EC036_12500.
2) Citrate => Isocitrate. Citrate <=> cis-Aconitate + H2O (R01325, EC 4.2.1.3). Catalysed by aconitate hydratase 2 / 2-methylisocitrate dehydratase: EC036_07500; aconitate hydratase A / 2-methylisocitrate dehydratase: EC036_24300. Then: Isocitrate <=> cis-Aconitate + H2O (R01900, EC 4.2.1.3). Catalysed by aconitate hydratase 2 / 2-methylisocitrate dehydratase: EC036_07500; aconitate hydratase A / 2-methylisocitrate dehydratase: EC036_24300. Alternatively: Citrate <=> Isocitrate (R01324, EC 4.2.1.3). Catalysed by aconitate hydratase 2 / 2-methylisocitrate dehydratase: EC036_07500; aconitate hydratase A / 2-methylisocitrate dehydratase: EC036_24300.
3) Isocitrate => 2-Oxoglutarate. Isocitrate + NADP+ <=> Oxalosuccinate + NADPH + H+ (R01899, EC 1.1.1.42). Catalysed by isocitrate dehydrogenase: EC036_16940. Then: Oxalosuccinate <=> 2-Oxoglutarate + CO2 (R00268, EC 1.1.1.42). Catalysed by isocitrate dehydrogenase: EC036_16940. Alternatively: Isocitrate + NADP+ <=> 2-Oxoglutarate + CO2 + NADPH + H+ (R00267, EC 1.1.1.42). Catalysed by isocitrate dehydrogenase: EC036_16940.
4) 2-Oxoglutarate + Enzyme N6-(lipoyl)lysine => [Dihydrolipoyllysine-residue succinyltransferase] S-succinyldihydrolipoyllysine. 2-Oxoglutarate + Thiamin diphosphate <=> 3-Carboxy-1-hydroxypropyl-ThPP + CO2 (R00621, EC 1.2.4.2). Catalysed by 2-oxoglutarate dehydrogenase E1 component: EC036_12550. Then: 3-Carboxy-1-hydroxypropyl-ThPP + Enzyme N6-(lipoyl)lysine <=> [Dihydrolipoyllysine-residue succinyltransferase] S-succinyldihydrolipoyllysine + Thiamin diphosphate (R03316, EC 1.2.4.2). Catalysed by 2-oxoglutarate dehydrogenase E1 component: EC036_12550. Alternatively: 2-Oxoglutarate + Enzyme N6-(lipoyl)lysine <=> [Dihydrolipoyllysine-residue succinyltransferase] S-succinyldihydrolipoyllysine + CO2 (R01700, EC 1.2.4.2). Catalysed by 2-oxoglutarate dehydrogenase E1 component: EC036_12550.
5) [Dihydrolipoyllysine-residue succinyltransferase] S-succinyldihydrolipoyllysine => Succinyl-CoA + Enzyme N6-(dihydrolipoyl)lysine. Succinyl-CoA + Enzyme N6-(dihydrolipoyl)lysine <=> CoA + [Dihydrolipoyllysine-residue succinyltransferase] S-succinyldihydrolipoyllysine (R02570, EC 2.3.1.61). Catalysed by 2-oxoglutarate dehydrogenase E2 component (dihydrolipoamide succinyltransferase): EC036_12560.
6) Enzyme N6-(dihydrolipoyl)lysine => Enzyme N6-(lipoyl)lysine. Enzyme N6-(dihydrolipoyl)lysine + NAD+ <=> Enzyme N6-(lipoyl)lysine + NADH + H+ (R07618, EC 1.8.1.4). Catalysed by dihydrolipoyl dehydrogenase: EC036_07460.
7) Succinyl-CoA <=> Succinate. ATP + Succinate + CoA <=> ADP + Orthophosphate + Succinyl-CoA (R00405, EC 6.2.1.5). Catalysed by succinyl-CoA synthetase alpha subunit: EC036_12580; succinyl-CoA synthetase beta subunit: EC036_12570.
8) Succinate <=> Fumarate. Quinone + Succinate <=> Hydroquinone + Fumarate (R02164, EC 1.3.5.1). Catalysed by succinate dehydrogenase flavoprotein subunit: EC036_12530; succinate dehydrogenase iron-sulfur subunit: EC036_12540; succinate dehydrogenase cytochrome b subunit: EC036_12510; succinate dehydrogenase membrane anchor subunit: EC036_12520; succinate dehydrogenase flavoprotein subunit: EC036_03830; succinate dehydrogenase iron-sulfur subunit: EC036_03820; succinate dehydrogenase subunit C: EC036_03810; succinate dehydrogenase subunit D: EC036_03800.
9) Fumarate <=> (S)-Malate. (S)-Malate <=> Fumarate + H2O (R01082, EC 4.2.1.2). Catalysed by fumarate hydratase, class I: EC036_18910, EC036_28150; fumarate hydratase, class II: EC036_18920.
10) (S)-Malate => Oxaloacetate. (S)-Malate + NAD+ <=> Oxaloacetate + NADH + H+ (R00342, EC 1.1.1.37). Catalysed by malate dehydrogenase: EC036_39950. Alternatively: (S)-Malate + Quinone <=> Oxaloacetate + Hydroquinone (R00361, EC 1.1.5.4). Catalysed by malate dehydrogenase (quinone): EC036_30680.

[Glyoxylate cycle (module M00012, complete in this genome)]
1) Acetyl-CoA + Oxaloacetate <=> Citrate. Reaction R00351 (EC036_12500), as in step 1 of module M00009.
2) Citrate => cis-Aconitate. Reaction R01325 (EC036_07500, EC036_24300), as in step 2 of module M00009.
3) cis-Aconitate => Isocitrate. Reaction R01900 (EC036_07500, EC036_24300), as in step 2 of module M00009.
4) Isocitrate => Glyoxylate. Isocitrate <=> Succinate + Glyoxylate (R00479, EC 4.1.3.1). Catalysed by isocitrate/methylisocitrate lyase: EC036_02560.
5) Acetyl-CoA + Glyoxylate <=> (S)-Malate. (S)-Malate + CoA <=> Acetyl-CoA + H2O + Glyoxylate (R00472, EC 2.3.3.9). Catalysed by malate synthase: EC036_02550.
6) (S)-Malate <=> Oxaloacetate. Reaction R00342 (EC036_39950), as in step 10 of module M00009.

[Entner-Doudoroff pathway, glucose-6P => glyceraldehyde-3P + pyruvate (module M00008, complete in this genome)]
1) beta-D-Glucose 6-phosphate => D-Glucono-1,5-lactone 6-phosphate. Reaction R02736 (EC036_26900), as in step 1 of module M00004.
2) D-Glucono-1,5-lactone 6-phosphate => 6-Phospho-D-gluconate. Reaction R02035 (EC036_04780, EC036_12900), as in step 2 of module M00004.
3) 6-Phospho-D-gluconate => 2-Dehydro-3-deoxy-6-phospho-D-gluconate. 6-Phospho-D-gluconate <=> 2-Dehydro-3-deoxy-6-phospho-D-gluconate + H2O (R02036, EC 4.2.1.12). Catalysed by phosphogluconate dehydratase: EC036_26890.
4) 2-Dehydro-3-deoxy-6-phospho-D-gluconate <=> D-Glyceraldehyde 3-phosphate + Pyruvate (R05605, EC 4.1.2.14). Catalysed by 2-dehydro-3-deoxyphosphogluconate aldolase / (4S)-4-hydroxy-2-oxoglutarate aldolase: EC036_26880.

[Glycine cleavage system (module M00621, complete in this genome)]
1) Glycine + Lipoylprotein <=> [Protein]-S8-aminomethyldihydrolipoyllysine + CO2 (R03425, EC 1.4.4.2). Catalysed by glycine cleavage system P protein (glycine dehydrogenase): EC036_36270.
2) [Protein]-S8-aminomethyldihydrolipoyllysine + Tetrahydrofolate <=> Dihydrolipoylprotein + 5,10-Methylenetetrahydrofolate + Ammonia (R04125, EC 2.1.2.10). Catalysed by glycine cleavage system T protein (aminomethyltransferase): EC036_36290.
3) Dihydrolipoylprotein => Lipoylprotein. Dihydrolipoylprotein + NAD+ <=> Lipoylprotein + NADH + H+ (R03815, EC 1.8.1.4). Catalysed by dihydrolipoyl dehydrogenase: EC036_07460.
4) From the substrate of step 2: Glycine + Tetrahydrofolate => Ammonia + 5,10-Methylenetetrahydrofolate. Glycine + Tetrahydrofolate + NAD+ <=> 5,10-Methylenetetrahydrofolate + Ammonia + CO2 + NADH + H+ (R01221, EC 1.4.1.27). Catalysed by glycine cleavage system P protein (glycine dehydrogenase): EC036_36270; dihydrolipoyl dehydrogenase: EC036_07460; glycine cleavage system T protein (aminomethyltransferase): EC036_36290; glycine cleavage system H protein: EC036_36280.

[Serine biosynthesis, glycerate-3P => serine (module M00020, complete in this genome)]
1) 3-Phospho-D-glycerate => 3-Phosphonooxypyruvate. 3-Phospho-D-glycerate + NAD+ <=> 3-Phosphonooxypyruvate + NADH + H+ (R01513, EC 1.1.1.95). Catalysed by D-3-phosphoglycerate dehydrogenase / 2-oxoglutarate reductase: EC036_36370.
2) 3-Phosphonooxypyruvate => O-Phospho-L-serine. O-Phospho-L-serine + 2-Oxoglutarate <=> 3-Phosphonooxypyruvate + L-Glutamate (R04173, EC 2.6.1.52). Catalysed by phosphoserine aminotransferase: EC036_14670.
3) O-Phospho-L-serine => L-Serine. O-Phospho-L-serine + H2O <=> L-Serine + Orthophosphate (R00582, EC 3.1.3.3). Catalysed by phosphoserine phosphatase: EC036_06320.

[Pyruvate oxidation, pyruvate => acetyl-CoA (module M00307, complete in this genome)]
1) Pyruvate + Thiamin diphosphate => 2-(alpha-Hydroxyethyl)thiamine diphosphate. Pyruvate + Thiamin diphosphate <=> 2-(alpha-Hydroxyethyl)thiamine diphosphate + CO2 (R00014, EC 1.2.4.1). Catalysed by pyruvate dehydrogenase E1 component: EC036_07440.
2) 2-(alpha-Hydroxyethyl)thiamine diphosphate + Enzyme N6-(lipoyl)lysine <=> [Dihydrolipoyllysine-residue acetyltransferase] S-acetyldihydrolipoyllysine + Thiamin diphosphate (R03270, EC 1.2.4.1). Catalysed by pyruvate dehydrogenase E1 component: EC036_07440.
3) [Dihydrolipoyllysine-residue acetyltransferase] S-acetyldihydrolipoyllysine => Acetyl-CoA + Enzyme N6-(dihydrolipoyl)lysine. Acetyl-CoA + Enzyme N6-(dihydrolipoyl)lysine <=> CoA + [Dihydrolipoyllysine-residue acetyltransferase] S-acetyldihydrolipoyllysine (R02569, EC 2.3.1.12). Catalysed by pyruvate dehydrogenase E2 component (dihydrolipoyllysine-residue acetyltransferase): EC036_07450.
* Alternative to steps 1-3: Pyruvate => Acetyl-CoA. Pyruvate + CoA + NAD+ <=> Acetyl-CoA + CO2 + NADH + H+ (R00209, EC 1.2.1.104). Catalysed by pyruvate dehydrogenase E1 component: EC036_07440; dihydrolipoyl dehydrogenase: EC036_07460; pyruvate dehydrogenase E2 component (dihydrolipoyllysine-residue acetyltransferase): EC036_07450. Alternatively: 2 Reduced ferredoxin + Acetyl-CoA + CO2 + 2 H+ <=> 2 Oxidized ferredoxin + Pyruvate + CoA (R01196, EC 1.2.7.1). Catalysed by pyruvate-ferredoxin/flavodoxin oxidoreductase: EC036_22990. Alternatively: Pyruvate + CoA + Oxidized flavodoxin <=> Acetyl-CoA + CO2 + Reduced flavodoxin (R10866, EC 1.2.8.1). Catalysed by pyruvate-ferredoxin/flavodoxin oxidoreductase: EC036_22990.
4) Enzyme N6-(dihydrolipoyl)lysine => Enzyme N6-(lipoyl)lysine. Reaction R07618 (EC036_07460), as in step 6 of module M00009.

[Cysteine biosynthesis, serine => cysteine (module M00021, complete in this genome)]
1) L-Serine => O-Acetyl-L-serine. L-Serine + Acetyl-CoA <=> O-Acetyl-L-serine + CoA (R00586, EC 2.3.1.30). Catalysed by serine O-acetyltransferase: EC036_01510.
2) O-Acetyl-L-serine + Hydrogen sulfide => L-Cysteine. O-Acetyl-L-serine + Hydrogen sulfide <=> L-Cysteine + Acetate (R00897, EC 2.5.1.47). Catalysed by cysteine synthase: EC036_10120, EC036_32020.

[Phosphate acetyltransferase-acetate kinase pathway, acetyl-CoA => acetate (module M00579, complete in this genome)]
1) Acetyl-CoA <=> Acetyl phosphate. Acetyl-CoA + Orthophosphate <=> CoA + Acetyl phosphate (R00230, EC 2.3.1.8). Catalysed by phosphate acetyltransferase: EC036_31280.
2) Acetyl phosphate <=> Acetate. ATP + Acetate <=> ADP + Acetyl phosphate (R00315, EC 2.7.2.1). Catalysed by acetate kinase: EC036_31270.

[Reductive pentose phosphate cycle (Calvin cycle) (module M00165, partly present)]
1) CO2 + D-Ribulose 1,5-bisphosphate => 3-Phospho-D-glycerate. Reaction R00024. No gene is listed for this step.
2) 3-Phospho-D-glycerate <=> 3-Phospho-D-glyceroyl phosphate. Reaction R01512 (EC036_36440), as in step 7 of module M00001.
3) 3-Phospho-D-glyceroyl phosphate <=> D-Glyceraldehyde 3-phosphate. Reaction R01061 (EC036_17170, EC036_20720, EC036_26170), as in step 6 of module M00001.
4) D-Glyceraldehyde 3-phosphate <=> Glycerone phosphate. Reaction R01015 (EC036_43600), as in step 5 of module M00001.
5) D-Glyceraldehyde 3-phosphate + Glycerone phosphate <=> D-Fructose 1,6-bisphosphate. Reaction R01068 (EC036_03280, EC036_36430, EC036_29740), as in step 4 of module M00001.
6) D-Fructose 1,6-bisphosphate => D-Fructose 6-phosphate. D-Fructose 1,6-bisphosphate + H2O <=> D-Fructose 6-phosphate + Orthophosphate (R00762, EC 3.1.3.11). Catalysed by fructose-1,6-bisphosphatase II: EC036_43560; fructose-1,6-bisphosphatase I: EC036_04650.
7) D-Fructose 6-phosphate + D-Glyceraldehyde 3-phosphate <=> D-Erythrose 4-phosphate + D-Xylulose 5-phosphate. Reaction R01067 (EC036_31290, EC036_31300, EC036_32200, EC036_34160, EC036_34170, EC036_36460), as in step 8 of module M00004.
8) D-Erythrose 4-phosphate + Glycerone phosphate => Sedoheptulose 1,7-bisphosphate. Sedoheptulose 1,7-bisphosphate <=> Glycerone phosphate + D-Erythrose 4-phosphate (R01829, EC 4.1.2.13). Catalysed by fructose-bisphosphate aldolase, class II: EC036_03280, EC036_36430; fructose-bisphosphate aldolase, class I: EC036_29740.
9) From the product of step 7: D-Erythrose 4-phosphate + D-Fructose 6-phosphate <=> Sedoheptulose 7-phosphate + D-Glyceraldehyde 3-phosphate. Reaction R08575 (EC036_06530, EC036_32190), as in step 7 of module M00004.
10) From the product of step 8: Sedoheptulose 1,7-bisphosphate => Sedoheptulose 7-phosphate. Reaction R01845. No gene is listed for this step.
11) Sedoheptulose 7-phosphate + D-Glyceraldehyde 3-phosphate <=> D-Ribose 5-phosphate + D-Xylulose 5-phosphate. Reaction R01641 (EC036_31290, EC036_31300, EC036_32200, EC036_34160, EC036_34170, EC036_36460), as in step 6 of module M00004.
12) D-Ribose 5-phosphate <=> D-Ribulose 5-phosphate. Reaction R01056 (EC036_36380), as in step 5 of module M00004.
13) From the product of step 11: D-Xylulose 5-phosphate <=> D-Ribulose 5-phosphate. Reaction R01529 (EC036_41180), as in step 4 of module M00004.
14) D-Ribulose 5-phosphate => D-Ribulose 1,5-bisphosphate. ATP + D-Ribulose 5-phosphate <=> ADP + D-Ribulose 1,5-bisphosphate (R01523, EC 2.7.1.19). Catalysed by phosphoribulokinase: EC036_41020.

[Reductive citrate cycle (Arnon-Buchanan cycle) (module M00173, partly present)]
1) Acetyl-CoA <=> Pyruvate. Reaction R01196 (EC036_22990), as in the alternative to steps 1-3 of module M00307. Alternatively: Reaction R10866 (EC036_22990), as in the alternative to steps 1-3 of module M00307.
2) Pyruvate => Phosphoenolpyruvate. ATP + Pyruvate + H2O <=> AMP + Phosphoenolpyruvate + Orthophosphate (R00199, EC 2.7.9.2). Catalysed by pyruvate, water dikinase: EC036_17950.
3) Phosphoenolpyruvate => Oxaloacetate. Orthophosphate + Oxaloacetate <=> H2O + Phosphoenolpyruvate + CO2 (R00345, EC 4.1.1.31). Catalysed by phosphoenolpyruvate carboxylase: EC036_43350.
4) Oxaloacetate <=> (S)-Malate. Reaction R00342 (EC036_39950), as in step 10 of module M00009.
5) (S)-Malate <=> Fumarate. Reaction R01082 (EC036_18910, EC036_28150, EC036_18920), as in step 9 of module M00009.
6) Fumarate <=> Succinate. Reaction R02164 (EC036_12530, EC036_12540, EC036_12510, EC036_12520, EC036_03830, EC036_03820, EC036_03810, EC036_03800), as in step 8 of module M00009.
7) Succinate <=> Succinyl-CoA. Reaction R00405 (EC036_12580, EC036_12570), as in step 7 of module M00009.
8) Succinyl-CoA <=> 2-Oxoglutarate. Reaction R01197. No gene is listed for this step.
9) 2-Oxoglutarate <=> Isocitrate. Reaction R00267 (EC036_16940), as in step 3 of module M00009.
10) Isocitrate => cis-Aconitate. Reaction R01900 (EC036_07500, EC036_24300), as in step 2 of module M00009.
11) cis-Aconitate => Citrate. Reaction R01325 (EC036_07500, EC036_24300), as in step 2 of module M00009.
12) Citrate => (3S)-Citryl-CoA. Reaction R01322. No gene is listed for this step.
13) (3S)-Citryl-CoA => Oxaloacetate + Acetyl-CoA. Reaction R00354. No gene is listed for this step.

[Further reactions]
* Acetyl-CoA => Malonyl-CoA. ATP + Acetyl-CoA + HCO3- <=> ADP + Orthophosphate + Malonyl-CoA (R00742, EC 6.4.1.2). Catalysed by acetyl-CoA carboxylase, biotin carboxylase subunit: EC036_40180; acetyl-CoA carboxylase carboxyl transferase subunit alpha: EC036_08140; acetyl-CoA carboxylase carboxyl transferase subunit beta: EC036_31520; acetyl-CoA carboxylase biotin carboxyl carrier protein: EC036_40170.
* 3-Hydroxypropionyl-CoA => Propenoyl-CoA. 3-Hydroxypropionyl-CoA <=> Propenoyl-CoA + H2O (R03045, EC 4.2.1.17). Catalysed by 3-hydroxyacyl-CoA dehydrogenase / enoyl-CoA hydratase / 3-hydroxybutyryl-CoA epimerase: EC036_31690; 3-hydroxyacyl-CoA dehydrogenase / enoyl-CoA hydratase / 3-hydroxybutyryl-CoA epimerase / enoyl-CoA isomerase: EC036_42570.
* Crotonoyl-CoA <=> (S)-3-Hydroxybutanoyl-CoA. (S)-3-Hydroxybutanoyl-CoA <=> Crotonoyl-CoA + H2O (R03026, EC 4.2.1.17). Catalysed by 3-hydroxyacyl-CoA dehydrogenase / enoyl-CoA hydratase / 3-hydroxybutyryl-CoA epimerase: EC036_31690; 3-hydroxyacyl-CoA dehydrogenase / enoyl-CoA hydratase / 3-hydroxybutyryl-CoA epimerase / enoyl-CoA isomerase: EC036_42570.
* (S)-3-Hydroxybutanoyl-CoA <=> Acetoacetyl-CoA. (S)-3-Hydroxybutanoyl-CoA + NAD+ <=> Acetoacetyl-CoA + NADH + H+ (R01975, EC 1.1.1.35). Catalysed by 3-hydroxyacyl-CoA dehydrogenase / enoyl-CoA hydratase / 3-hydroxybutyryl-CoA epimerase: EC036_31690; 3-hydroxyacyl-CoA dehydrogenase / enoyl-CoA hydratase / 3-hydroxybutyryl-CoA epimerase / enoyl-CoA isomerase: EC036_42570.
* Acetoacetyl-CoA <=> Acetyl-CoA. 2 Acetyl-CoA <=> CoA + Acetoacetyl-CoA (R00238, EC 2.3.1.9). Catalysed by acetyl-CoA C-acetyltransferase: EC036_17830, EC036_35990.
* Hydrogen peroxide => Oxygen. 2 Hydrogen peroxide <=> Oxygen + 2 H2O (R00009, EC 1.11.1.6). Catalysed by catalase: EC036_17540.
* Glycine => L-Serine. 5,10-Methylenetetrahydrofolate + Glycine + H2O <=> Tetrahydrofolate + L-Serine (R00945, EC 2.1.2.1). Catalysed by glycine hydroxymethyltransferase: EC036_33140.
* (S)-Malate <=> Pyruvate. (S)-Malate + NAD+ <=> Pyruvate + CO2 + NADH + H+ (R00214, EC 1.1.1.38). Catalysed by malate dehydrogenase (oxaloacetate-decarboxylating): EC036_22330, EC036_22590.
* Acetate => Acetyl-CoA. ATP + Acetate + CoA <=> AMP + Diphosphate + Acetyl-CoA (R00235, EC 6.2.1.1). Catalysed by acetyl-CoA synthetase: EC036_03190.
* CO2 => Formate. CO2 + Hydrogen <=> Formate (R12754, EC 1.17.98.5). Catalysed by formate dehydrogenase (hydrogenase) / hydrogen-dependent carbon dioxide reductase: EC036_03230, EC036_03240, EC036_18120.
* 10-Formyltetrahydrofolate => 5,10-Methenyltetrahydrofolate. 5,10-Methenyltetrahydrofolate + H2O <=> 10-Formyltetrahydrofolate + H+ (R01655, EC 3.5.4.9). Catalysed by methylenetetrahydrofolate dehydrogenase (NADP+) / methenyltetrahydrofolate cyclohydrolase: EC036_10820.
* 5,10-Methenyltetrahydrofolate => 5,10-Methylenetetrahydrofolate. 5,10-Methylenetetrahydrofolate + NADP+ <=> 5,10-Methenyltetrahydrofolate + NADPH (R01220, EC 1.5.1.5). Catalysed by methylenetetrahydrofolate dehydrogenase (NADP+) / methenyltetrahydrofolate cyclohydrolase: EC036_10820.
* 5,10-Methylenetetrahydrofolate => 5-Methyltetrahydrofolate. 5-Methyltetrahydrofolate + NAD+ <=> 5,10-Methylenetetrahydrofolate + NADH + H+ (R07168, EC 1.5.1.54). Catalysed by methylenetetrahydrofolate reductase (NADH): EC036_43400.
* 3-Oxopropanoate => Acetyl-CoA. 3-Oxopropanoate + CoA + NAD+ <=> Acetyl-CoA + CO2 + NADH + H+ (R00705, EC 1.2.1.18, 1.2.1.27). Catalysed by malonate-semialdehyde dehydrogenase (acetylating) / methylmalonate-semialdehyde dehydrogenase: EC036_32680.
* 3-Oxopropanoate => Acetyl-CoA. 3-Oxopropanoate + CoA + NADP+ <=> Acetyl-CoA + CO2 + NADPH + H+ (R00706, EC 1.2.1.18). Catalysed by malonate-semialdehyde dehydrogenase (acetylating) / methylmalonate-semialdehyde dehydrogenase: EC036_32680.
* 2-Dehydro-3-deoxy-D-gluconate => 2-Dehydro-3-deoxy-6-phospho-D-gluconate. ATP + 2-Dehydro-3-deoxy-D-gluconate <=> ADP + 2-Dehydro-3-deoxy-6-phospho-D-gluconate (R01541, EC 2.7.1.45). Catalysed by 2-dehydro-3-deoxygluconokinase: EC036_02090, EC036_42380.
* Oxaloacetate => Phosphoenolpyruvate. ATP + Oxaloacetate <=> ADP + Phosphoenolpyruvate + CO2 (R00341, EC 4.1.1.49). Catalysed by phosphoenolpyruvate carboxykinase (ATP): EC036_41350.
* (S)-Malate <=> Pyruvate + CO2. (S)-Malate + NADP+ <=> Pyruvate + CO2 + NADPH + H+ (R00216, EC 1.1.1.40). Catalysed by malate dehydrogenase (oxaloacetate-decarboxylating)(NADP+): EC036_32180.
* D-Ribose 5-phosphate <=> 5-Phospho-alpha-D-ribose 1-diphosphate. ATP + D-Ribose 5-phosphate <=> AMP + 5-Phospho-alpha-D-ribose 1-diphosphate (R01049, EC 2.7.6.1). Catalysed by ribose-phosphate pyrophosphokinase: EC036_25810.
* (Z)-But-2-ene-1,2,3-tricarboxylate <=> (2S,3R)-3-Hydroxybutane-1,2,3-tricarboxylate. (2S,3R)-3-Hydroxybutane-1,2,3-tricarboxylate <=> (Z)-But-2-ene-1,2,3-tricarboxylate + H2O (R04425, EC 4.2.1.99). Catalysed by aconitate hydratase 2 / 2-methylisocitrate dehydratase: EC036_07500; aconitate hydratase A / 2-methylisocitrate dehydratase: EC036_24300.
* Succinate semialdehyde <=> 4-Hydroxybutanoic acid. 4-Hydroxybutanoic acid + NAD+ <=> Succinate semialdehyde + NADH + H+ (R01644, EC 1.1.1.61). Catalysed by 4-hydroxybutyrate dehydrogenase / sulfolactaldehyde 3-reductase: EC036_44050.
* (S)-3-Hydroxybutanoyl-CoA <=> Acetoacetyl-CoA. (S)-3-Hydroxybutanoyl-CoA + NADP+ <=> Acetoacetyl-CoA + NADPH + H+ (R01976, EC 1.1.1.157). Catalysed by 3-hydroxybutyryl-CoA dehydrogenase: EC036_20130.
* 2-Oxoglutarate => Succinyl-CoA. 2-Oxoglutarate + CoA + NAD+ <=> Succinyl-CoA + CO2 + NADH + H+ (R08549, EC 1.2.1.105). Catalysed by 2-oxoglutarate dehydrogenase E1 component: EC036_12550; dihydrolipoyl dehydrogenase: EC036_07460; 2-oxoglutarate dehydrogenase E2 component (dihydrolipoamide succinyltransferase): EC036_12560.
* alpha-D-Glucose 6-phosphate <=> beta-D-Fructose 6-phosphate (R02740, EC 5.3.1.9). Catalysed by glucose-6-phosphate isomerase: EC036_02660.
* L-Serine => Ammonia + Pyruvate. L-Serine <=> Pyruvate + Ammonia (R00220, EC 4.3.1.17, 4.3.1.19). Catalysed by L-serine dehydratase: EC036_26520, EC036_35510; threonine dehydratase: EC036_38910, EC036_43160.
* Ammonia => Carbamoyl phosphate. ATP + Ammonia + HCO3- <=> ADP + Carbamoyl phosphate + H2O (R00150, EC 2.7.2.2). Catalysed by carbamate kinase: EC036_04940, EC036_34220.
* Formate => CO2. Formate + NAD+ <=> H+ + CO2 + NADH (R00519, EC 1.17.1.9). Catalysed by formate dehydrogenase major subunit: EC036_43910, EC036_43920; formate dehydrogenase iron-sulfur subunit: EC036_43930; formate dehydrogenase subunit gamma: EC036_43940.
* D-Gluconic acid => 6-Phospho-D-gluconate. ATP + D-Gluconic acid <=> ADP + 6-Phospho-D-gluconate (R01737, EC 2.7.1.12). Catalysed by gluconokinase: EC036_41650.
* Formaldehyde => Formate. S-Formylglutathione + H2O <=> Formate + Glutathione (R00527, EC 3.1.2.12). Catalysed by S-formylglutathione hydrolase: EC036_30320.
* Formaldehyde => Formate. S-(Hydroxymethyl)glutathione + NAD+ <=> S-Formylglutathione + NADH + H+ (R06983, EC 1.1.1.284). Catalysed by S-(hydroxymethyl)glutathione dehydrogenase / alcohol dehydrogenase: EC036_20870.

[Modules complete in this genome]
* Serine biosynthesis, glycerate-3P => serine (M00020)
* Cysteine biosynthesis, serine => cysteine (M00021)
* Citrate cycle, first carbon oxidation, oxaloacetate => 2-oxoglutarate (M00010)
* Citrate cycle, second carbon oxidation, 2-oxoglutarate => oxaloacetate (M00011)
* Glyoxylate cycle (M00012)
* Glycolysis, core module involving three-carbon compounds (M00002)
* Pentose phosphate pathway (Pentose phosphate cycle) (M00004)
* PRPP biosynthesis, ribose-5P => PRPP (M00005)
* Pentose phosphate pathway, oxidative phase, glucose-6P => ribulose-5P (M00006)
* Glycolysis (Embden-Meyerhof pathway), glucose => pyruvate (M00001)
* Pentose phosphate pathway, non-oxidative phase, fructose-6P => ribose-5P (M00007)
* Entner-Doudoroff pathway, glucose-6P => glyceraldehyde-3P + pyruvate (M00008)
* Citrate cycle (TCA cycle, Krebs cycle) (M00009)
* Glycine cleavage system (M00621)
* Phosphate acetyltransferase-acetate kinase pathway, acetyl-CoA => acetate (M00579)
* CAM (Crassulacean acid metabolism), dark (M00168)
* Pyruvate oxidation, pyruvate => acetyl-CoA (M00307)
